Flavobacterium_sp_A33_bc77_testmultiplegenomes (TheMEMOLab/SalmonMicrobialGenomeAtlas_SMGA): Lipopolysaccharide biosynthesis
Organism: an organism or community that the file does not name
18 reactions and 15 genes.
The model file names no subsystems; reactions are grouped by the subsystem or pathway that their identifiers have in BiGG, VMH, KEGG or MetaCyc, so a group may be only a fragment of its pathway.

reaction | equation | compartment | EC | gene rule | PMID
phosphoenolpyruvate D arabinose 5 phosphate C 1 carboxyvinyltransferase phosphate hydrolysing 2 carboxy 2 oxoethyl forming | H2O + Phosphoenolpyruvate + D-Arabinose 5-phosphate -> Phosphate + 3-Deoxy-D-manno-octulosonate 8-phosphate | cytosol | 2.5.1.55, 4.1.2.16 | Flavobacterium_sp._A33_bc77__testmultiplegenomes.RAST.CDS.1295 | -
3 Deoxy D manno octulosonate 8 phosphate 8 phosphohydrolase | H2O + 3-Deoxy-D-manno-octulosonate 8-phosphate -> Phosphate + 3-Deoxy-D-manno-2-octulosonate | cytosol | 3.1.3.45 | Flavobacterium_sp._A33_bc77__testmultiplegenomes.RAST.CDS.865 | -
CTP 3 deoxy D manno octulosonate cytidylyltransferase | CTP + 3-Deoxy-D-manno-2-octulosonate -> H+ + Diphosphate + CMP-3-deoxy-D-manno-octulosonate | cytosol | 2.7.7.38 | Flavobacterium_sp._A33_bc77__testmultiplegenomes.RAST.CDS.610 | -
CMP 3 deoxy D manno oct 2 ulosonate lipid IVA 3 deoxy D manno oct 2 ulosonate transferase | CMP-3-deoxy-D-manno-octulosonate + 2,3,2'3'-Tetrakis(beta-hydroxymyristoyl)-D-glucosaminyl-1,6-beta-D-glucosamine 1,4'-bisphosphate <-> H+ + CMP + KDO-lipid IV(A) | cytosol | 2.4.99.12 | Flavobacterium_sp._A33_bc77__testmultiplegenomes.RAST.CDS.2005 | -
CMP 3 deoxy D manno oct 2 ulosonate KDO lipid IVA 3 deoxy D manno oct 2 ulosonate transferase | CMP-3-deoxy-D-manno-octulosonate + KDO-lipid IV(A) <-> H+ + CMP + KDO(2)-lipid IV(A) | cytosol | 2.4.99.13 | Flavobacterium_sp._A33_bc77__testmultiplegenomes.RAST.CDS.2005 | -
R05146 | KDO(2)-lipid IV(A) + Dodecanoyl-ACP (n-C12:0ACP) -> ACP + KDO(2)-lipid IV(A) with laurate | cytosol | 2.3.1.-, 2.3.1.241 | Flavobacterium_sp._A33_bc77__testmultiplegenomes.RAST.CDS.261 | -
R05075 | Myristoyl-ACP (n-C14:0ACP) + KDO(2)-lipid IV(A) with laurate -> ACP + KDO(2)-lipid (A) | cytosol | 2.3.1.- | unknown gene | -
D glycero beta D manno heptose 7 phosphate aldose ketose isomerase | Sedoheptulose 7-phosphate -> D-Glycero-D-manno-heptose 7-phosphate | cytosol | 5.3.1.28 | unknown gene | -
ATP D glycero beta D manno heptose 7 phosphate 1 phosphotransferase | ATP + D-Glycero-D-manno-heptose 7-phosphate -> H+ + ADP + D-Glycero-D-manno-heptose 1,7-bisphosphate | cytosol | 2.7.1.167 | unknown gene | -
D glycero beta D manno heptose 1 7 bisphosphate 7 phosphohydrolase | H2O + D-Glycero-D-manno-heptose 1,7-bisphosphate -> Phosphate + D-Glycero-D-manno-heptose 1-phosphate | cytosol | 3.1.3.82 | unknown gene | -
ATP D glycero beta D manno heptose 1 phosphate adenylyltransferase | ATP + D-Glycero-D-manno-heptose 1-phosphate -> Diphosphate + ADP-D-glycero-D-manno-heptose | cytosol | 2.7.7.70 | unknown gene | -
ADP D glycero D manno heptose 6 epimerase | ADP-D-glycero-D-manno-heptose -> ADP-L-glycero-D-manno-heptose | cytosol | 5.1.3.20 | unknown gene | -
3 Hydroxytetradecanoly acyl carrier protein UDP N acetyl glucosamine 3 O 3 hydroxytetradecanoyltransferase | H+ + UDP-N-acetyl-D-glucosamine + (R)-3-Hydroxytetradecanoyl-[acyl-carrier protein] -> UDP-3-O-(3-hydroxytetradecanoyl)-N-acetylglucosamine + ACP | cytosol | 2.3.1.129 | Flavobacterium_sp._A33_bc77__testmultiplegenomes.RAST.CDS.729 or (Flavobacterium_sp._A33_bc77__testmultiplegenomes.RAST.CDS.653 or Flavobacterium_sp._A33_bc77__testmultiplegenomes.RAST.CDS.2343) | -
UDP 3 O 3R 3 hydroxymyristoyl N acetylglucosamine amidohydrolase | H2O + UDP-3-O-(3-hydroxytetradecanoyl)-N-acetylglucosamine <-> Acetate + UDP-3-O-(3-hydroxytetradecanoyl)-D-glucosamine | cytosol | 3.5.1.108 | Flavobacterium_sp._A33_bc77__testmultiplegenomes.RAST.CDS.730 | -
3R 3 hydroxymyristoyl acyl carrier protein UDP 3 O 3R 3 hydroxymyristoyl alpha D glucosamine N acetyltransferase | UDP-3-O-(3-hydroxytetradecanoyl)-D-glucosamine + (R)-3-Hydroxytetradecanoyl-[acyl-carrier protein] -> UDP-2,3-bis(3-hydroxytetradecanoyl)glucosamine + ACP | cytosol | 2.3.1.191 | Flavobacterium_sp._A33_bc77__testmultiplegenomes.RAST.CDS.727 or Flavobacterium_sp._A33_bc77__testmultiplegenomes.RAST.CDS.1335 or Flavobacterium_sp._A33_bc77__testmultiplegenomes.RAST.CDS.731 | -
UDP 2 3 bis3R 3 hydroxymyristoyl alpha D glucosamine 2 3 bis3R 3 hydroxymyristoyl beta D glucosaminyl 1 phosphate phosphohydrolase | H2O + UDP-2,3-bis(3-hydroxytetradecanoyl)glucosamine -> 2 H+ + UMP + 2,3-Bis(3-hydroxytetradecanoyl)-beta-D-glucosaminyl 1-phosphate | cytosol | 3.6.1.54 | Flavobacterium_sp._A33_bc77__testmultiplegenomes.RAST.CDS.2266 | -
UDP 2 3 bis3 hydroxytetradecanoylglucosamine 2 3 bis 3 hydroxytetradecanoyl alpha D glucosaminyl 1 phosphate 2 3 bis3 hydroxytetradecanoyl glucosaminyltransferase | UDP-2,3-bis(3-hydroxytetradecanoyl)glucosamine + 2,3-Bis(3-hydroxytetradecanoyl)-beta-D-glucosaminyl 1-phosphate <-> UDP + Lipid A Disaccharide | cytosol | 2.4.1.182 | Flavobacterium_sp._A33_bc77__testmultiplegenomes.RAST.CDS.2968 | -
ATP 2 3 2 3 tetrakis3 hydroxytetradecanoyl D glucosaminyl beta D 1 6 glucosaminyl alpha phosphate 4 O phosphotransferase | ATP + Lipid A Disaccharide -> H+ + ADP + 2,3,2'3'-Tetrakis(beta-hydroxymyristoyl)-D-glucosaminyl-1,6-beta-D-glucosamine 1,4'-bisphosphate | cytosol | 2.7.1.130 | Flavobacterium_sp._A33_bc77__testmultiplegenomes.RAST.CDS.3390 | -